Fructose and mannose metabolism in an organism or community that the file does not name
Subsystem of ModelinRefCondition_utp_c (bgoli/cbmpy-dev), a genome-scale metabolic model of an organism or community that the file does not name. It holds 3 reactions.
The model file names no subsystems; reactions are grouped by the subsystem or pathway that their identifiers have in BiGG, VMH, KEGG or MetaCyc, so a group may be only a fragment of its pathway.

reaction | equation | compartment | EC | gene rule | PMID
GFUCS: GDP-L-fucose synthase | H+ + NADPH + GDP-4-dehydro-6-deoxy-D-mannose => NADP+ + GDP-L-fucose | cytosol | 1.1.1.271 | - | -
FBA2: D-Fructose 1-phosphate D-glyceraldehyde-3-phosphate-lyase | D-Fructose 1-phosphate <=> D-Glyceraldehyde + Dihydroxyacetone phosphate | cytosol | 4.1.2.13 | - | -
MAN1PT: mannose-1-phosphate guanylyltransferase | H+ + GTP + D-Mannose 1-phosphate => Diphosphate + GDP-D-mannose | cytosol | 2.7.7.13 | - | -